# Other glycan degradation - Streptococcus pyogenes M1 GAS (serotype M1)
KEGG pathway spy00511
Organism: Streptococcus pyogenes M1 GAS (serotype M1) (Prokaryotes > Bacteria > Bacilli > Streptococcus)
The steps and any description are KEGG's general ones. This genome's genes are matched to them by orthology.
Class: Metabolism > Glycan biosynthesis and metabolism

Genes
  SPy_1586: putative beta-galactosidase [K01190; EC 3.2.1.23]
  SPy_1604: conserved hypothetical protein [K01191; EC 3.2.1.24]
